Lactobacillus senmaizukei DSM 21775 = NBRC 103853 (Tjmoutinho/Lactobacillus): Retinol metabolism
Organism: Levilactobacillus senmaizukei DSM 21775 = NBRC 103853
4 reactions and 7 genes.
The model file names no subsystems; reactions are grouped by the subsystem or pathway that their identifiers have in BiGG, VMH, KEGG or MetaCyc, so a group may be only a fragment of its pathway.

1. Palmitoyl-CoA:retinol O-acyltransferase (rxn01701_c), EC 2.3.1.76
   Palmitoyl-CoA + Retinol ⇌ CoA + Retinol palmitate  (cytosol)
   Genes: 1423803_._4_._peg_._774

2. Acyl-CoA:retinol O-acyltransferase (rxn06160_c), EC 2.3.1.76
   Retinol + Acyl-CoA ⇌ CoA + H+ + Retinyl ester  (cytosol)
   Genes: 1423803_._4_._peg_._774

3. Retinol:NAD+ oxidoreductase (rxn01530_c), EC 1.1.1.1, 1.1.1.105
   NAD + Retinol ⇌ NADH + H+ + Retinal  (cytosol)
   Genes: 1423803_._4_._peg_._1279 or 1423803_._4_._peg_._1968 or 1423803_._4_._peg_._2144 or 1423803_._4_._peg_._797 or 1423803_._4_._peg_._813 or 1423803_._4_._peg_._966

4. Palmitoyl-CoA:retinol O-acyltransferase (rxn11892_c), EC 2.3.1.76
   Palmitoyl-CoA + 11-cis-Retinol ⇌ CoA + 11-cis-Retinyl palmitate  (cytosol)
   Genes: 1423803_._4_._peg_._774

Genes: 1423803_._4_._peg_._774, 1423803_._4_._peg_._1279, 1423803_._4_._peg_._1968, 1423803_._4_._peg_._2144, 1423803_._4_._peg_._797, 1423803_._4_._peg_._813, 1423803_._4_._peg_._966